Path2Models BMID000000140513: Insect hormone biosynthesis
Organism: Sus scrofa
1 reaction and 1 gene.
The model assigns no subsystems; reactions are grouped by the KEGG pathway of their KEGG reaction, so a group may be only a fragment of its pathway. Arrows are two-way because the pipeline did not curate directions.

reaction | equation | compartment | EC | gene rule | PMID
MNXR1552_i: Cholesterol:NADP+ delta7-oxidoreductase | H(+) + NADPH + cholesta-5,7-dien-3beta-ol <-> cholesterol + NADP(+) | intracellular | 1.3.1.21 | DHCR7 | -